Starch and sucrose metabolism in Limosilactobacillus fermentum
Subsystem of Lactobacillus fermentum 28-3-CHN (Tjmoutinho/Lactobacillus), a genome-scale metabolic model of Limosilactobacillus fermentum. It holds 7 reactions and 4 genes.
The model file names no subsystems; reactions are grouped by the subsystem or pathway that their identifiers have in BiGG, VMH, KEGG or MetaCyc, so a group may be only a fragment of its pathway.

- Phosphate + TRHL <-> D-Glucose + beta-D-Glucose 1-phosphate in the cytosol. alpha,alpha-Trehalose:orthophosphate beta-D-glucosyltransferase (EC 2.4.1.64), encoded by 575599_._3_._peg_._426.
- Phosphate + Maltose <-> D-Glucose + beta-D-Glucose 1-phosphate in the cytosol. Maltose:phosphate 1-beta-D-glucosyltransferase (EC 2.4.1.8), encoded by 575599_._3_._peg_._426.
- H2O + Amylotriose <-> D-Glucose + Maltose in the cytosol. Maltodextrin glucosidase (maltotriose) (EC 2.4.1.8, 3.2.1.20), encoded by 575599_._3_._peg_._63.
- H2O + Maltose -> 2 D-Glucose in the cytosol. maltose glucohydrolase (EC 3.2.1.20), encoded by 575599_._3_._peg_._63.
- beta-D-Glucose 1-phosphate <-> beta-D-Glucose 6-phosphate in the cytosol. beta-D-Glucose 1-phosphate 1,6-phosphomutase (EC 5.4.2.6), encoded by 575599_._3_._peg_._427 or 575599_._3_._peg_._427.
- H2O + CELB -> 2 beta-D-Glucose in the cytosol. cellobiose glucohydrolase (EC 3.2.1.21), encoded by 575599_._3_._peg_._303.
- H2O + CELB -> 2 D-Glucose in the cytosol. cellobiose glucohydrolase (EC 3.2.1.21, 3.2.1.74), encoded by 575599_._3_._peg_._303.

Genes: 575599_._3_._peg_._63, 575599_._3_._peg_._426, 575599_._3_._peg_._303, 575599_._3_._peg_._427